One subsystem of LPL_AU3 (Devlin-Moyer/macaw), a genome-scale metabolic model of Lactiplantibacillus plantarum WCFS1: 32 reactions and 26 genes.

1. 1,3-propanediol dehydrogenase, EC 1.1.1.202
   3-Hydroxypropanal + NADH + H+ <=> 1,3-Propanediol + NAD+  (cytosol)
   Genes: lp_3051

2. Aldehyde dehydrogenase (indole-3-acetaldehyde, NAD), EC 1.2.1.3
   H2O + NAD+ + Indole 3 acetaldehyde C10H9NO => Indole 3 acetate C10H8NO2 + 2 H+ + NADH  (cytosol)
   Genes: lp_0047

3. Dihydroxyacetone kinase, EC 2.7.1.29
   ATP C10H12N5O13P3 + Dihydroxyacetone => ADP C10H12N5O10P2 + Dihydroxyacetone phosphate + H+  (cytosol)
   Genes: (lp_1103) or (lp_0168)

4. Alcohol dehydrogenase (glycerol), EC 1.1.1.21, 1.1.1.72
   D-Glyceraldehyde + H+ + NADH <=> Glycerol + NAD+  (cytosol)
   Genes: (lp_3051 and lp_0329) or (lp_3662 and lp_3051) or (lp_2873) or (lp_3054)

5. Alcohol dehydrogenase  glycerol  NADP, EC 1.1.1.2, 1.1.1.21, 1.1.1.372
   D-Glyceraldehyde + H+ + NADPH <=> Glycerol + NADP+  (cytosol)
   Genes: lp_2890

6. Glycerol kinase, EC 2.7.1.30
   ATP C10H12N5O13P3 + Glycerol => ADP C10H12N5O10P2 + Glycerol 3-phosphate + H+  (cytosol)
   Genes: (lp_0370) or (lp_0834)

7. Glycerol-3-phosphatase, EC 3.1.3.2, 3.1.3.21
   H2O + Glycerol 3-phosphate => Glycerol + Phosphate  (cytosol)
   Genes: (lp_0395) or (lp_2913) or (lp_2235)

8. Glycerol-3-phosphate acyltransferase (C16:0), EC 2.3.1.15
   Glycerol 3-phosphate + Palmitoyl-ACP (n-C16:0ACP) => 1-hexadecanoyl-sn-glycerol 3-phosphate + Acyl carrier protein  (cytosol)
   Genes: lp_1842 and lp_1628

9. 1-hexadecanoyl-sn-glycerol 3-phosphate O-acyltransferase (n-C16:0), EC 2.3.1.51
   1-hexadecanoyl-sn-glycerol 3-phosphate + Palmitoyl-ACP (n-C16:0ACP) => Acyl carrier protein + 1,2-dihexadecanoyl-sn-glycerol 3-phosphate  (cytosol)
   Genes: lp_2060

10. Glycerol-3-phosphate acyltransferase (C18:0), EC 2.3.1.15
   Octadecanoyl-ACP (n-C18:0ACP) + Glycerol 3-phosphate => Acyl carrier protein + 1-octadecanoyl-sn-glycerol 3-phosphate  (cytosol)
   Genes: (lp_1842) or (lp_1628)

11. 1-octadecanoyl-sn-glycerol 3-phosphate O-acyltransferase (n-C18:0), EC 2.3.1.51
   1-octadecanoyl-sn-glycerol 3-phosphate + Octadecanoyl-ACP (n-C18:0ACP) => 1,2-dioctadecanoyl-sn-glycerol 3-phosphate + Acyl carrier protein  (cytosol)
   Genes: lp_2060

12. Glycerol-3-phosphate acyltransferase (C14:0), EC 2.3.1.15
   Glycerol 3-phosphate + Myristoyl-ACP (n-C14:0ACP) => Acyl carrier protein + 1-tetradecanoyl-sn-glycerol 3-phosphate  (cytosol)
   Genes: lp_1628

13. 1-tetradecanoyl-sn-glycerol 3-phosphate O-acyltransferase (n-C14:0), EC 2.3.1.51
   1-tetradecanoyl-sn-glycerol 3-phosphate + Myristoyl-ACP (n-C14:0ACP) => Acyl carrier protein + 1,2-ditetradecanoyl-sn-glycerol 3-phosphate  (cytosol)
   Genes: lp_2060

14. Glycerol-3-phosphate acyltransferase (C18:1), EC 2.3.1.15
   Glycerol 3-phosphate + Cis-octadec-11-enoyl-[acyl-carrier protein] (n-C18:1) => 1-octadec-11-enoyl-sn-glycerol 3-phosphate + Acyl carrier protein  (cytosol)
   Genes: (lp_1842) or (lp_1628)

15. 1-octadec-7-enoyl-sn-glycerol 3-phosphate O-acyltransferase (n-C18:1), EC 2.3.1.51
   1-octadec-11-enoyl-sn-glycerol 3-phosphate + Cis-octadec-11-enoyl-[acyl-carrier protein] (n-C18:1) => 1,2-dioctadec-11-enoyl-sn-glycerol 3-phosphate + Acyl carrier protein  (cytosol)
   Genes: lp_2060

16. Glycerol-3-phosphate acyltransferase (C12:0), EC 2.3.1.15
   Dodecanoyl-ACP (n-C12:0ACP) + Glycerol 3-phosphate => 1-dodecanoyl-sn-glycerol 3-phosphate + Acyl carrier protein  (cytosol)
   Genes: lp_1628

17. 1-tetradecanoyl-sn-glycerol 3-phosphate O-acyltransferase (n-C12:0), EC 2.3.1.51
   1-dodecanoyl-sn-glycerol 3-phosphate + Dodecanoyl-ACP (n-C12:0ACP) => Acyl carrier protein + 1,2-didodecanoyl-sn-glycerol 3-phosphate  (cytosol)
   Genes: lp_2060

18. Glycerol-3-phosphate acyltransferase (C16:1), EC 2.3.1.15
   Glycerol 3-phosphate + Cis-hexadec-9-enoyl-[acyl-carrier protein] (n-C16:1) => Acyl carrier protein + 1-hexadec-9-enoyl-sn-glycerol 3-phosphate  (cytosol)
   Genes: lp_1842 and lp_1628

19. 1-hexadec-7-enoyl-sn-glycerol 3-phosphate O-acyltransferase (n-C16:1), EC 2.3.1.51
   1-hexadec-9-enoyl-sn-glycerol 3-phosphate + Cis-hexadec-9-enoyl-[acyl-carrier protein] (n-C16:1) => Acyl carrier protein + 1,2-dihexadec-9-enoyl-sn-glycerol 3-phosphate  (cytosol)
   Genes: lp_2060

20. N4 AcetylaminobutanalNAD oxidoreductase, EC 1.2.1.3
   NAD+ + H2O + N4 Acetylaminobutanal C6H11NO2 => 4 Acetamidobutanoate C6H10NO3 + 2 H+ + NADH  (cytosol)
   Genes: lp_0047

21. 1-tetradec-7-enoyl-sn-glycerol 3-phosphate O-acyltransferase (n-C14:1), EC 2.3.1.51
   Cis-tetradec-7-enoyl-[acyl-carrier protein] (n-C14:1) + 1-tetradec-7-enoyl-sn-glycerol 3-phosphate => Acyl carrier protein + 1,2-ditetradec-7-enoyl-sn-glycerol 3-phosphate  (cytosol)
   Genes: lp_2060

22. Aminobutyraldehyde dehydrogenase, EC 1.2.1.-, 1.2.1.19, 1.2.1.3
   4-Aminobutanal + H2O + NAD+ => 2 H+ + 4-Aminobutanoate + NADH  (cytosol)
   Genes: (lp_0047) or (lp_3092)

23. Arabinose reductase, EC 1.1.1.2, 1.1.1.21
   NADPH + L-Arabinose + H+ => L Arabinitol C5H12O5 + NADP+  (cytosol)
   Genes: lp_3403

24. Imidazole acetaldeyde dehydrogenase, EC 1.2.1.3
   Imidazole-4-acetaldehyde + NAD+ + H2O => NADH + Imidazole-4-acetate + 2 H+  (cytosol)
   Genes: lp_0047

25. A-galactosidase (melibiose), EC 3.2.1.22
   H2O + Melibiose C12H22O11 => D-Galactose + D-Glucose  (cytosol)
   Genes: (lp_3485) or (lp_3534) or (lp_0025) or (lp_2757)

26. Raffinose galactohydrolase, EC 3.2.1, 3.2.1.22
   H2O + Raffinose C18H32O16 <=> D-Galactose + Sucrose C12H22O11  (cytosol)
   Genes: lp_3485

27. STACHGALACT, EC 3.2.1.22, 3.2.1.26
   Stachyose + H2O <=> D-Galactose + Raffinose C18H32O16  (cytosol)
   Genes: lp_3485

28. D-Glyceraldehyde dehydrogenase, EC 1.2.1.3
   H2O + NAD+ + D-Glyceraldehyde <=> 2 H+ + NADH + (R)-Glycerate  (cytosol)
   Genes: (lp_0047) or (lp_3092)

29. Glycerate kinase, EC 2.7.1.31
   (R)-Glycerate + ATP C10H12N5O13P3 => 3-Phospho-D-glycerate + H+ + ADP C10H12N5O10P2  (cytosol)
   Genes: lp_3266

30. Glycerate kinase, EC 2.7.1.165, 2.7.1.31
   ATP C10H12N5O13P3 + (R)-Glycerate => D-Glycerate 2-phosphate + ADP C10H12N5O10P2 + H+  (cytosol)
   Genes: lp_3266

31. Diacylglycerol kinase (n-C16:0), EC 2.7.1.107
   1,2-Diacyl-sn-glycerol (dihexadecanoyl, n-C16:0) + ATP C10H12N5O13P3 => ADP C10H12N5O10P2 + 1,2-dihexadecanoyl-sn-glycerol 3-phosphate + H+  (cytosol)
   Genes: (lp_1968) or (lp_1150)

32. Alcohol dehydrogenase Propanal, EC 1.1.1.1, 1.1.1.2, 1.1.1.202
   NADH + Propanal + H+ <=> NAD+ + 1-Propanol  (cytosol)
   Genes: lp_3051

Subsystem: map00561